One subsystem of Ectocarpus_Saccharina_orthofinder (natJimenez/eukaryo_methods), a genome-scale metabolic model of an organism or community that the file does not name: 4 reactions and 16 genes.

- a 3-methyl-branched 2,3,4-saturated fatty acid + CoA + ATP => a 3-methyl-branched 2,3,4-saturated fatty acyl-CoA + AMP + diphosphate in the cytosol. 3-methyl-branched fatty acyl-CoA ligase, encoded by (CBN78354.1) or (CBJ27350.1) or (CBJ33606.1) or (CBJ32561.1) or (CBJ33608.1).
- a 3-methyl-branched 2,3,4-saturated fatty acyl-CoA + 2-oxoglutarate + oxygen => a 2-hydroxy-3-methyl-branched 2,3,4-saturated fatty acyl-CoA + succinate + CO2 in the cytosol. 3-methyl-branched fatty acyl-CoA 2-hydroxylase, encoded by (CBJ48606.1) or (CBN78369.1) or (CBJ32529.1).
- NAD+ + H2O + a 2-methyl branched 2,3,4-saturated fatty aldehyde => a 2-methyl branched 2,3,4-saturated fatty acid + NADH + 2 H+ in the cytosol. fatty aldehyde dehydrogenase, encoded by (CBN74996.1) or (CBN79171.1) or (CBJ33402.1) or (CBJ26967.1) or (CBJ33263.1) or (CBJ33088.1) or (CBJ32109.1) or (CBJ25555.1).
- a 2-methyl branched 2,3,4-saturated fatty acid + CoA + ATP => AMP + a 2-methyl branched 2,3,4-saturated fatty acyl-CoA + diphosphate in the cytosol. long-chain fatty acid-CoA ligase, encoded by (CBN78354.1) or (CBJ27350.1) or (CBJ33606.1) or (CBJ32561.1) or (CBJ33608.1).

Genes: CBN78354.1, CBJ27350.1, CBJ33606.1, CBJ32561.1, CBJ33608.1, CBJ48606.1, CBN78369.1, CBJ32529.1, CBN74996.1, CBN79171.1, CBJ33402.1, CBJ26967.1, CBJ33263.1, CBJ33088.1, CBJ32109.1, CBJ25555.1

Subsystem: fatty acid alpha-oxidation II